One subsystem of blankName (saracardoso/Metabolic_Models), a genome-scale metabolic model of Homo sapiens: 8 reactions and 40 genes.

1. MAR07598, EC 3.1.3.4
   2-acyl-1-alkyl-sn-glycero-3-phosphate + H2O → 1-alkyl-2-acylglycerol + Pi  (cytosol)
   Genes: PLPP1 or LPIN2 or PLPPR2 or PLPPR4 or PLPPR3 or LPIN3 or LPIN1 or PLPP2 or PLPP5 or PLPP3 or PLPP4

2. MAR07600, EC 2.7.8.2
   1-alkyl-2-acylglycerol + CDP-choline → 1-radyl-2-acyl-sn-glycero-3-phosphocholine + CMP + H+  (cytosol)
   Genes: CHPT1 or CEPT1

3. MAR07615, EC 3.1.1.4
   1-radyl-2-acyl-sn-glycero-3-phosphocholine + H2O → 1-organyl-2-lyso-sn-glycero-3-phosphocholine + H+ + fatty acid pool  (cytosol)
   Genes: PLA2G10 or PLA2G3 or PLA2G4C or PLA2G4A or PLA2G2D or PLA2G12A or PLA2G5 or PLA2G12B or PLA2G2F or PLA2G4D or PLB1 or PLA2G4F or JMJD7-PLA2G4B or PLA2G1B or PLAAT3 or PLA2G6 or PLA2G2C or PLA2G4E or PLA2G2A or PLA2G2E or PLA2G4B

4. MAR07614, EC 2.3.1.23
   1-organyl-2-lyso-sn-glycero-3-phosphocholine + acyl-CoA pool → 1-radyl-2-acyl-sn-glycero-3-phosphocholine + CoA  (cytosol)
   Genes: LPCAT2 or LPCAT3 or LPCAT1 or LPCAT4

5. MAR07610, EC 2.7.8.2
   1-alkyl-2-acetyl-sn-glycerol + CDP-choline ⇌ 2-acetyl-1-alkyl-sn-glycero-3-phosphocholine + CMP + H+  (cytosol)
   Genes: CHPT1 or CEPT1

6. fatty acyl-CoA reduction
   2 H+ + 2 NADPH + acyl-CoA pool → CoA + 2 NADP+ + Hydroxy Alkyl Chain  (peroxisome)
   Genes: FAR2 or FAR1

7. MAR07602, EC 2.3.1.23
   1-(1-alkenyl)-sn-glycero-3-phosphoethanolamine + acyl-CoA pool → CoA + O-1-alk-1-enyl-2-acyl-sn-glycero-3-phosphoethanolamine  (cytosol)
   Genes: LPCAT2 or LPCAT3 or LPCAT1 or LPCAT4

8. MAR07603, EC 3.1.1.4
   H2O + O-1-alk-1-enyl-2-acyl-sn-glycero-3-phosphoethanolamine → 1-(1-alkenyl)-sn-glycero-3-phosphoethanolamine + H+ + fatty acid pool  (cytosol)
   Genes: PLA2G10 or PLA2G3 or PLA2G4C or PLA2G4A or PLA2G2D or PLA2G12A or PLA2G5 or PLA2G12B or PLA2G2F or PLA2G4D or PLB1 or PLA2G4F or JMJD7-PLA2G4B or PLA2G1B or PLAAT3 or PLA2G6 or PLA2G2C or PLA2G4E or PLA2G2A or PLA2G2E or PLA2G4B

Genes: PLPP1, LPIN2, PLPPR2, PLPPR4, PLPPR3, LPIN3, LPIN1, PLPP2, PLPP5, PLPP3, PLPP4, CHPT1, CEPT1, LPCAT2, LPCAT3, LPCAT1, LPCAT4, PLA2G10, PLA2G3, PLA2G4C, PLA2G4A, PLA2G2D, PLA2G12A, PLA2G5, PLA2G12B, PLA2G2F, PLA2G4D, PLB1, PLA2G4F, JMJD7-PLA2G4B, PLA2G1B, PLAAT3, PLA2G6, PLA2G2C, PLA2G4E, PLA2G2A, PLA2G2E, PLA2G4B, FAR2, FAR1

Subsystem: Ether lipid metabolism